De Novo Triacylglycerol Biosynthesis TG(18:1(9Z)/20:3(5Z,8Z,11Z)/22:5(7Z,10Z,13Z,16Z,19Z)) (SMP0022330, PW023205)

Organism: Homo sapiens
Category: Metabolic

Summary:
A triglyceride (TG, triacylglycerol, TAG, or triacylglyceride) is an ester derived from glycerol and three fatty acids. Triglycerides are the main constituents of body fat in humans and other animals, as well as vegetable fat. They are also present in the blood to enable the bidirectional transference of adipose fat and blood glucose from the liver, and are a major component of human skin oils. (Wikipedia) De novo biosynthesis of triglycerides is also known as the phosphatidic acid pathway, and it is mainly associated with the liver and adipose tissue. All membrane-localized enzymes are coloured dark green in the image. First, dihydroxyacetone phosphate (or glycerone phosphate) from glycolysis is used by the cytosolic enzyme glycerol-3-phosphate dehydrogenase [NAD(+)] to synthesize sn-glycerol 3-phosphate. Second, the mitochondrial outer membrane enzyme glycerol-3-phosphate acyltransferase esterifies an acyl-group to the sn-1 position of sn-glycerol 3-phosphate to form 1-acyl-sn-glycerol 3-phosphate (lysophosphatidic acid or LPA). The next three steps are localized to the endoplasmic reticulum membrane. The enzyme 1-acyl-sn-glycerol-3-phosphate acyltransferase converts LPA into phosphatidic acid (1,2-diacyl-sn-glycerol 3-phosphate) by esterifying an acyl-group to the sn-2 position of the glycerol backbone. Next, magnesium-dependent phosphatidate phosphatase catalyzes the conversion of phosphatidic acid into diacylglycerol. Last, the enzyme diacylglycerol O-acyltransferase synthesizes triacylglycerol from diacylglycerol and a fatty acyl-CoA.

Reactions:
1. NADH + Dihydroxyacetone phosphate + Hydrogen Ion => NAD + Glycerol 3-phosphate; catalyst: Glycerol-3-phosphate dehydrogenase [NAD(+)], cytoplasmic (GPD1)
2. Oleoyl-CoA + Glycerol 3-phosphate => Coenzyme A + LPA(18:1(9Z)/0:0); catalyst: Glycerol-3-phosphate acyltransferase 1, mitochondrial (GPAM)
3. LPA(18:1(9Z)/0:0) + Meadoyl-CoA => Coenzyme A + PA(18:1(9Z)/20:3(5Z,8Z,11Z)); catalyst: 1-acyl-sn-glycerol-3-phosphate acyltransferase alpha (AGPAT1)
4. PA(18:1(9Z)/20:3(5Z,8Z,11Z)) + Water => DG(18:1(9Z)/20:3(5Z,8Z,11Z)/0:0) + Phosphate; catalyst: Phosphatidate phosphatase LPIN1 (LPIN1)
5. Clupanodonoyl-CoA + DG(18:1(9Z)/20:3(5Z,8Z,11Z)/0:0) => Coenzyme A + TG(18:1(9Z)/20:3(5Z,8Z,11Z)/22:5(7Z,10Z,13Z,16Z,19Z)); catalyst: Diacylglycerol O-acyltransferase 1 (DGAT1)

Linked pathways:
Glycolysis via Dihydroxyacetone phosphate

Proteins:
Glycerol-3-phosphate acyltransferase 1, mitochondrial (GPAM, Q9HCL2); Glycerol-3-phosphate dehydrogenase [NAD(+)], cytoplasmic (GPD1, P21695); 1-acyl-sn-glycerol-3-phosphate acyltransferase alpha (AGPAT1, Q99943); Diacylglycerol O-acyltransferase 1 (DGAT1, O75907); Phosphatidate phosphatase LPIN1 (LPIN1, Q14693)

Metabolites:
Clupanodonoyl-CoA; Coenzyme A; DG(18:1(9Z)/20:3(5Z,8Z,11Z)/0:0); Dihydroxyacetone phosphate; Glycerol 3-phosphate; Hydrogen Ion; LPA(18:1(9Z)/0:0); Meadoyl-CoA; NAD; NADH; Oleoyl-CoA; PA(18:1(9Z)/20:3(5Z,8Z,11Z)); Phosphate; TG(18:1(9Z)/20:3(5Z,8Z,11Z)/22:5(7Z,10Z,13Z,16Z,19Z)); Water

References:
PMID 18238778, PMID 21873652, PMID 16214399, PMID 8944226, PMID 24549054, PMID 7772607, PMID 14702039, PMID 17974005